Pyruvate metabolism in Saccharomyces cerevisiae S288C
Subsystem of Results_151012_ethanol_0.25_iMM904_NADcorrected_1127_FTHFLm (tlawrence3/Tasmanian-Devil), a genome-scale metabolic model of Saccharomyces cerevisiae S288C. It holds 14 reactions and 19 genes.
The model file names no subsystems; reactions are grouped by the subsystem or pathway that their identifiers have in BiGG, VMH, KEGG or MetaCyc, so a group may be only a fragment of its pathway.

- Acetate + ATP + Coenzyme_A → Acetyl_CoA + AMP + Diphosphate in the cytosol. Acetyl-CoA synthetase (EC 6.2.1.1), encoded by ACS2.
- 2_Oxoglutarate + L_Alanine ⇌ L_Glutamate + Pyruvate in the mitochondrion. L alanine transaminase  mitochondrial (EC 2.6.1.2), encoded by ALT1.
- Acetaldehyde + H + Nicotinamide adenine dinucleotide reduced → Ethanol + NAD+ in the mitochondrion. Alcohol dehydrogenase  reverse rxn  acetaldehyde   ethanol   mitochondrial (EC 1.1.1.1, 1.1.1.71), encoded by ADH3.
- Acetaldehyde + H2O + NADP+ → Acetate + 2 H + Nicotinamide adenine dinucleotide phosphate reduced in the mitochondrion. Aldehyde dehydrogenase  acetylaldehyde  NADP   mitochondrial (EC 1.2.1.-, 1.2.1.4, 1.2.1.5), encoded by ALD5 or ALD4.
- Acetate + ATP + Coenzyme_A → Acetyl_CoA + AMP + Diphosphate in the mitochondrion. Acetyl CoA synthetase (EC 6.2.1.1), encoded by ACS1.
- Acetyl_CoA + H2O → Acetate + Coenzyme_A + H in the mitochondrion. Acetyl CoA hydrolase  mitochondrial  irreversible (EC 3.1.2.1), encoded by ACH1.
- Acetyl_CoA + 2_Oxoglutarate + H2O → Coenzyme_A + H + 2 Hydroxybutane 1 2 4 tricarboxylate in the mitochondrion. Homocitrate synthase, no gene assigned.
- Dihydrolipoamide + NAD+ ⇌ H + Lipoamide + Nicotinamide adenine dinucleotide reduced in the mitochondrion. Glycine cleavage complex  lipoamide   mitochondrial (EC 1.8.1, 1.8.1.4), encoded by GCV1 and GCV2 and GCV3 and LPD1.
- L_Malate + NAD+ → CO2 + Nicotinamide adenine dinucleotide reduced + Pyruvate in the mitochondrion. Malic enzyme  NAD   mitochondrial (EC 1.1.1.38, 1.1.1.39), encoded by MAE1.
- L_Malate + NADP+ → CO2 + Nicotinamide adenine dinucleotide phosphate reduced + Pyruvate in the mitochondrion. Malic enzyme  NADP   mitochondrial (EC 1.1.1.40), encoded by MAE1.
- H + Pyruvate → Acetaldehyde + CO2 in the cytosol. Pyruvate decarboxylase (EC 4.1.1.1), encoded by PDC6 or PDC5 or PDC1.
- Acetaldehyde + H + Nicotinamide adenine dinucleotide reduced → Ethanol + NAD+ in the cytosol. Alcohol dehydrogenase  reverse rxn  acetaldehyde   ethanol (EC 1.1.1.1, 1.1.1.71), encoded by ADH1 or ADH4 or ADH5.
- Ethanol + NAD+ ⇌ Acetaldehyde + H + Nicotinamide adenine dinucleotide reduced in the cytosol. Alcohol dehydrogenase (ethanol) (EC 1.1.1.1, 1.1.1.71), encoded by SFA1.
- Acetaldehyde + H + Pyruvate → R Acetoin + CO2 in the cytosol. Pyruvate decarboxylase  acetoin forming, encoded by PDC1 or PDC6 or PDC5.